Taurine and hypotaurine metabolism - Acidovorax sp. 1608163
KEGG pathway acio00430
Organism: Acidovorax sp. 1608163 (Prokaryotes > Bacteria > Betaproteobacteria > Acidovorax)
The steps and any description are KEGG's general ones. This genome's genes are matched to them by orthology.
Only part of this genome's gene assignments is listed here.
Class: Metabolism > Metabolism of other amino acids

Reactions
* Taurine => 5-L-Glutamyl-taurine. (5-L-Glutamyl)-peptide + Taurine <=> Peptide + 5-L-Glutamyl-taurine (R01687, EC 2.3.2.2). Catalysed by gamma-glutamyltranspeptidase / glutathione hydrolase: EAG14_02460, ggt (EAG14_13930), EAG14_14680.
* Taurine => Aminoacetaldehyde + Sulfite. Taurine + 2-Oxoglutarate + Oxygen <=> Sulfite + Aminoacetaldehyde + Succinate + CO2 (R05320, EC 1.14.11.17). Catalysed by taurine dioxygenase: EAG14_04170.
